GCF_000203855.3_ASM20385v3_genomic (zimmmermann-kogadeeva-group/GEMsembler): heterolactic fermentation
Organism: an organism or community that the file does not name
54 reactions and 28 genes.

- D-Glucose + ATP -> H+ + ADP + D-glucose-6-phosphate in the cytosol. ATP:D-glucose 6-phosphotransferase (EC 2.7.1.1, 2.7.1.2), encoded by NC_004567.2_1438520_1439452.
- D-glucose-6-phosphate <-> D-fructose-6-phosphate in the cytosol. D-glucose-6-phosphate aldose-ketose-isomerase (EC 5.3.1.9), encoded by NC_004567.2_2234935_2233625.
- beta-D-Glucose 6-phosphate <-> D-fructose-6-phosphate in the cytosol. beta-D-Glucose 6-phosphate ketol-isomerase (EC 5.3.1.9), encoded by NC_004567.2_2234935_2233625.
- NADP + D-glucose-6-phosphate <-> H+ + NADPH + 6-phospho-D-glucono-1-5-lactone in the cytosol. D-glucose-6-phosphate:NADP+ 1-oxidoreductase (EC 1.1.1.49), encoded by NC_004567.2_2380419_2381897.
- H2O + 6-phospho-D-glucono-1-5-lactone -> H+ + 6-Phospho-D-gluconate in the cytosol. 6-Phospho-D-glucono-1,5-lactone lactonohydrolase (EC 3.1.1.31), encoded by NC_004567.2_2001837_2002832.
- NADP + beta-D-Glucose 6-phosphate <-> H+ + NADPH + 6-phospho-D-glucono-1-5-lactone in the cytosol. beta-D-Glucose-6-phosphate:NADP+ 1-oxoreductase (EC 1.1.1.49), encoded by NC_004567.2_2380419_2381897.
- NADP + 6-O-phosphonato-alpha-D-glucopyranose <-> H+ + NADPH + 6-phospho-D-glucono-1-5-lactone in the cytosol. D-glucose-6-phosphate:NADP+ 1-oxidoreductase (EC 1.1.1.49), encoded by NC_004567.2_2380419_2381897.
- D-glucose-6-phosphate <-> beta-D-Glucose 6-phosphate in the cytosol. alpha-D-Glucose 6-phosphate ketol-isomerase (EC 5.3.1.9), encoded by NC_004567.2_2234935_2233625.
- 2-Phospho-D-glycerate <-> H2O + Phosphoenolpyruvate in the cytosol. 2-phospho-D-glycerate hydro-lyase (phosphoenolpyruvate-forming) (EC 4.2.1.11), encoded by NC_004567.2_728190_729482 or NC_004567.2_1741103_1739856.
- H+ + ADP + Phosphoenolpyruvate -> Pyruvate + ATP in the cytosol. ATP:pyruvate 2-O-phosphotransferase (EC 2.7.1.40), encoded by NC_004567.2_1713566_1711824.
- NAD + L-Lactate <-> H+ + Pyruvate + NADH in the cytosol. (S)-Lactate:NAD+ oxidoreductase (EC 1.1.1.27), encoded by NC_004567.2_486429_485476 or NC_004567.2_999610_1000479.
- NAD + D-Lactate <-> H+ + Pyruvate + NADH in the cytosol. (R)-Lactate:NAD+ oxidoreductase (EC 1.1.1.28), encoded by NC_004567.2_1861106_1860111.
- H+ + Phosphoenolpyruvate + GDP -> Pyruvate + GTP in the cytosol. GTP:pyruvate 2-O-phosphotransferase (EC 2.7.1.40), encoded by NC_004567.2_1713566_1711824.
- H+ + Phosphoenolpyruvate + CDP -> Pyruvate + CTP in the cytosol. CTP:pyruvate 2-O-phosphotransferase (EC 2.7.1.40), encoded by NC_004567.2_1713566_1711824.
- H+ + UDP + Phosphoenolpyruvate -> Pyruvate + UTP in the cytosol. UTP:pyruvate 2-O-phosphotransferase (EC 2.7.1.40), encoded by NC_004567.2_1713566_1711824.
- H+ + Phosphoenolpyruvate + IDP -> Pyruvate + ITP in the cytosol. ITP:pyruvate 2-O-phosphotransferase (EC 2.7.1.40), encoded by NC_004567.2_1713566_1711824.
- H+ + Phosphoenolpyruvate + dADP -> Pyruvate + dATP in the cytosol. dATP:pyruvate 2-O-phosphotransferase (EC 2.7.1.40), encoded by NC_004567.2_1713566_1711824.
- H+ + Phosphoenolpyruvate + dGDP -> Pyruvate + dGTP in the cytosol. dGTP:pyruvate 2-O-phosphotransferase (EC 2.7.1.40), encoded by NC_004567.2_1713566_1711824.
- H+ + Phosphoenolpyruvate + NDP -> Pyruvate + NTP in the cytosol. NTP:pyruvate O2-phosphotransferase (EC 2.7.1.40), encoded by NC_004567.2_1713566_1711824.
- NAD + Ethanol <-> H+ + NADH + Acetaldehyde in the cytosol. Ethanol:NAD+ oxidoreductase (EC 1.1.1.1), encoded by NC_004567.2_3285168_3282628.
- NAD + CoA + Acetaldehyde <-> H+ + NADH + Acetyl-CoA in the cytosol. acetaldehyde:NAD+ oxidoreductase (CoA-acetylating) (EC 1.2.1.10), encoded by NC_004567.2_3285171_3282625.
- Phosphate + Acetyl-CoA <-> CoA + Acetylphosphate in the cytosol. acetyl-CoA:phosphate acetyltransferase (EC 2.3.1.8), encoded by NC_004567.2_748194_749162.
- ATP + D-Fructose -> H+ + ADP + D-fructose-6-phosphate in the cytosol. ATP:D-fructose 6-phosphotransferase (EC 2.7.1.4), encoded by NC_004567.2_165342_164488.
- NAD + Glycerol <-> H+ + NADH + D-Glyceraldehyde in the cytosol. Glycerol:NAD+ oxidoreductase (EC 1.1.1.1), encoded by NC_004567.2_3285168_3282628 or NC_004567.2_2497200_2496424 or NC_004567.2_3018741_3017896 or NC_004567.2_203381_204208.
- NAD + CoA + Butanal <-> H+ + NADH + Butyryl-CoA in the cytosol. butanal:NAD+ oxidoreductase (CoA-acylating) (EC 1.2.1.57), encoded by NC_004567.2_3285183_3282649.
- H2O + DPG -> Phosphate + 2 H+ + 3-Phosphoglycerate in the cytosol. 2,3-bisphospho-D-glycerate 2-phosphohydrolase (EC 5.4.2.11, 3.1.3.13), encoded by NC_004567.2_2828344_2827658 or NC_004567.2_570711_571385.
- ATP + 3-Phosphoglycerate <-> ADP + 1,3-Bisphospho-D-glycerate in the cytosol. ATP:3-phospho-D-glycerate 1-phosphotransferase (EC 2.7.2.3), encoded by NC_004567.2_726136_727320.
- Phosphate + NAD + Glyceraldehyde3-phosphate <-> H+ + NADH + 1,3-Bisphospho-D-glycerate in the cytosol. D-Glyceraldehyde-3-phosphate:NAD+ oxidoreductase(phosphorylating) (EC 1.2.1.12), encoded by NC_004567.2_724978_725997.
- 2-Phospho-D-glycerate <-> 3-Phosphoglycerate in the cytosol. 2-Phospho-D-glycerate 2,3-phosphomutase (EC 5.4.2.11, 3.1.3.13), encoded by NC_004567.2_2828344_2827658 or NC_004567.2_570711_571385.
- D-Ribulose5-phosphate <-> D-Xylulose5-phosphate in the cytosol. D-Ribulose-5-phosphate 3-epimerase (EC 5.1.3.1), encoded by NC_004567.2_1476334_1476969.
- Phosphate + D-Xylulose5-phosphate -> H2O + Acetylphosphate + Glyceraldehyde3-phosphate in the cytosol. D-Xylulose 5-phosphate D-glyceraldehyde-3-phosphate-lyase (adding phosphate; acetyl-phosphate-forming) (EC 4.1.2.9), encoded by NC_004567.2_2365300_2362937 or NC_004567.2_3169111_3171474.
- beta-D-Glucose + ATP -> H+ + ADP + beta-D-Glucose 6-phosphate in the cytosol. ATP:beta-D-glucose 6-phosphotransferase (EC 2.7.1.1, 2.7.1.2), encoded by NC_004567.2_1438520_1439452.
- NAD + Retinol <-> H+ + NADH + Retinal in the cytosol. Retinol:NAD+ oxidoreductase (EC 1.1.1.1), encoded by NC_004567.2_3285168_3282628 or NC_004567.2_1520460_1521263.
- H+ + NADH + Propanal <-> NAD + Optal in the cytosol. Propane-1,3-diol:NAD+ 1-oxidoreductase (EC 1.1.1.1), encoded by NC_004567.2_3285168_3282628 or NC_004567.2_2712741_2713901.
- NAD + 2-phenylethanol <-> H+ + NADH + alpha-Tolualdehyde in the cytosol. Phenylethylalcohol:NAD+ oxidoreductase (EC 1.1.1.1), encoded by NC_004567.2_3285168_3282628 or NC_004567.2_2716261_2715167.
- NAD + 3-Mercaptolactate <-> H+ + NADH + Mercaptopyruvate in the cytosol. 3-Mercaptolactate:NAD+ oxidoreductase (EC 1.1.1.27), encoded by NC_004567.2_486429_485476 or NC_004567.2_999610_1000479.
- 3-Phospho-D-erythronate <-> H2O + Phosphoenol-4-deoxy-3-tetrulosonate in the cytosol. 3-Phospho-D-erythronate hydro-lyase (EC 4.2.1.11), encoded by NC_004567.2_728190_729482 or NC_004567.2_1741103_1739856.
- NAD + Tyrosol <-> H+ + NADH + 4-Hydroxyphenylacetaldehyde in the cytosol. 4-Hydroxyphenylethanol:NAD+ oxidoreductase (EC 1.1.1.1), encoded by NC_004567.2_3285168_3282628 or NC_004567.2_2716261_2715167.
- NAD + 5beta-Cholestane-3alpha,7alpha,26-triol <-> H+ + NADH + 3alpha,7alpha-Dihydroxy-5beta-cholestan-26-al in the cytosol. rxn03282 (EC 1.1.1.1), encoded by NC_004567.2_3285168_3282628.
- NAD + 3,4-Dihydroxyphenylethyleneglycol <-> H+ + NADH + 3,4-Dihydroxymandelaldehyde in the cytosol. 3,4-Dihydroxyphenylethyleneglycol:NAD+ oxidoreductase (EC 1.1.1.1), encoded by NC_004567.2_3285168_3282628.
- NAD + Isoamyl alcohol <-> H+ + NADH + 3-Methylbutanal in the cytosol. 3-Methylbutanol:NAD(P) oxidoreductase (EC 1.1.1.1), encoded by NC_004567.2_3285168_3282628.
- NAD + 1-Naphthalenemethanol <-> H+ + NADH + 1-Naphthaldehyde in the cytosol. 1-hydroxymethylnaphthalene:NAD+ oxidoreductase (EC 1.1.1.1), encoded by NC_004567.2_3285168_3282628.
- NAD + (2-Naphthyl)methanol <-> H+ + NADH + 2-Naphthaldehyde in the cytosol. (2-naphthyl)methanol:NAD+ oxidoreductase (EC 1.1.1.1), encoded by NC_004567.2_3285168_3282628.
- H+ + NADH + Chloral hydrate -> H2O + NAD + Trichloroethanol in the cytosol. Trichloroethanol:NAD+ oxidoreductase (EC 1.1.1.1), encoded by NC_004567.2_3285168_3282628.
- H+ + NADH + Aldophosphamide <-> NAD + Alcophosphamide in the cytosol. alcophosphamide:NAD+ oxidoreductase (EC 1.1.1.1), encoded by NC_004567.2_3285168_3282628.
- NAD + 2-Phenyl-1,3-propanediol monocarbamate <-> H+ + NADH + 3-Carbamoyl-2-phenylpropionaldehyde in the cytosol. 2-phenyl-1,3-propanediol monocarbamate:NAD+ oxidoreductase (EC 1.1.1.1), encoded by NC_004567.2_3285168_3282628.
- NAD + 4-Hydroxy-5-phenyltetrahydro-1,3-oxazin-2-one <-> H+ + NADH + 5-Phenyl-1,3-oxazinane-2,4-dione in the cytosol. 4-hydroxy-5-phenyltetrahydro-1,3-oxazin-2-one:NAD+ oxidoreductase (EC 1.1.1.1), encoded by NC_004567.2_3285168_3282628.
- NAD + trans-3-Chloro-2-propene-1-ol <-> H+ + NADH + 3-Chloroallyl aldehyde in the cytosol. trans-3-Chloro-2-propene-1-ol:NAD+ oxidoreductase (EC 1.1.1.1), encoded by NC_004567.2_3285168_3282628.
- NAD + cis-3-Chloro-2-propene-1-ol <-> H+ + NADH + cis-3-Chloroallyl aldehyde in the cytosol. cis-3-Chloro-2-propene-1-ol:NAD+ oxidoreductase (EC 1.1.1.1), encoded by NC_004567.2_3285168_3282628.
- ATP + D-Fructose -> H+ + ADP + 6-O-phosphonato-beta-D-fructofuranose in the cytosol. ATP:D-fructose 6-phosphotransferase (EC 2.7.1.4), encoded by NC_004567.2_165342_164488.
- 6-O-phosphonato-alpha-D-glucopyranose <-> 6-O-phosphonato-beta-D-fructofuranose in the cytosol. alpha-D-Glucose 6-phosphate ketol-isomerase (EC 5.3.1.9), encoded by NC_004567.2_2234935_2233625.
- ATP + ALPHA-D-GLUCOSE -> H+ + ADP + 6-O-phosphonato-alpha-D-glucopyranose in the cytosol. ATP:alpha-D-glucose 6-phosphotransferase (EC 2.7.1.1, 2.7.1.2), encoded by NC_004567.2_1438520_1439452.
- ATP + FRUCTOSE -> H+ + ADP + 6-O-phosphonato-beta-D-fructofuranose in the cytosol. ATP:D-fructose 6-phosphotransferase (EC 2.7.1.4), encoded by NC_004567.2_165342_164488.
- L-ribulose-5-phosphate <-> L-Xylulose 5-phosphate in the cytosol. Ribulose Phosphate 3 Epimerase (EC 5.1.3.1), encoded by NC_004567.2_1476334_1476969.

Genes: NC_004567.2_1713566_1711824, NC_004567.2_3285171_3282625, NC_004567.2_748194_749162, NC_004567.2_1438520_1439452, NC_004567.2_728190_729482, NC_004567.2_1741103_1739856, NC_004567.2_486429_485476, NC_004567.2_999610_1000479, NC_004567.2_1861106_1860111, NC_004567.2_3285168_3282628, NC_004567.2_165342_164488, NC_004567.2_2234935_2233625, NC_004567.2_2380419_2381897, NC_004567.2_2497200_2496424, NC_004567.2_3018741_3017896, NC_004567.2_203381_204208, NC_004567.2_724978_725997, NC_004567.2_3285183_3282649, NC_004567.2_726136_727320, NC_004567.2_2828344_2827658, NC_004567.2_570711_571385, NC_004567.2_1476334_1476969, NC_004567.2_2365300_2362937, NC_004567.2_3169111_3171474, NC_004567.2_2001837_2002832, NC_004567.2_1520460_1521263, NC_004567.2_2712741_2713901, NC_004567.2_2716261_2715167